One subsystem of AGORA2 Helicobacter pylori NQ1671, a genome-scale metabolic model of Helicobacter pylori NQ1671, version 2.01: 19 reactions and 8 genes.
Reactions are grouped by the subsystem they have in other AGORA2 strains.

1. S-adenosylmethione:2-demthylmenaquinone methyltransferase (menaquinone 8)
   2-Demethylmenaquinone 8 + S-Adenosyl-L-methionine ⇌ S-Adenosyl-L-homocysteine + H+ + Menaquinone 8  (cytoplasm)
   Genes: 981220.3.176.peg

2. Chorismate dehydratase
   chorismate → 3-[(1-Carboxyvinyl)oxy]benzoate + H2O  (cytoplasm)
   Genes: 981220.3.1217.peg

3. Aminodeoxyfutalosine synthase
   3-[(1-Carboxyvinyl)oxy]benzoate + S-Adenosyl-L-methionine + H2O → 6-Amino-6-deoxyfutalosine + Bicarbonate + L-methionine  (cytoplasm)
   Genes: 981220.3.1090.peg

4. Aminodeoxyfutalosine deaminase
   6-Amino-6-deoxyfutalosine + H2O → Futalosinate + Ammonium  (cytoplasm)
   Genes: 981220.3.1356.peg

5. Futalosine hydrolase
   Futalosinate + H2O → Dehypoxanthine futalosinate + Hypoxanthine  (cytoplasm)
   Genes: 981220.3.1356.peg

6. Dehypoxanthine futalosine:S-adenosyl-L-methionine oxidoreductase (cyclizing)
   S-Adenosyl-L-methionine + Dehypoxanthine futalosinate → Cyclic dehypoxanthine futalosine + 5-Deoxyadenosine + H+ + L-methionine  (cytoplasm)
   Genes: 981220.3.1092.peg

7. 1,4-dihydroxy-6-naphthoate synthase (predicted reaction)
   Cyclic dehypoxanthine futalosine → 1,4-dihydroxy-6-naphthoate + D-Glyceraldehyde  (cytoplasm)
   Genes: 981220.3.1590.peg

8. 1,4-dihydroxy-6-naphthoate octaprenyltransferase (predicted reaction)
   1,4-dihydroxy-6-naphthoate + H+ + all-trans-Octaprenyl diphosphate → 2-Demethylmenaquinol 8 + CO2 + Diphosphate  (cytoplasm)
   Genes: 981220.3.111.peg or 981220.3.1246.peg

9. S-adenosylmethione:2-demthylmenaquinole methyltransferase (menaquinone 8), EC 2.1.1.163
   2-Demethylmenaquinol 8 + S-Adenosyl-L-methionine → S-Adenosyl-L-homocysteine + H+ + Menaquinol 8  (cytoplasm)

10. Aminodeoxyfutalosine nucleosidase
   6-Amino-6-deoxyfutalosine + H2O → Adenine + Dehypoxanthine futalosinate + H+  (cytoplasm)
   Genes: 981220.3.1356.peg

11. Chorismate pyruvate lyase, EC 4.1.3.40
   chorismate → 4-hydroxybenzoate + Pyruvate  (cytoplasm)

12. Hydroxybenzoate octaprenyltransferase, EC 2.5.1.39
   4-hydroxybenzoate + all-trans-Octaprenyl diphosphate → 3-Octaprenyl-4-hydroxybenzoate + Diphosphate  (cytoplasm)

13. Octaprenyl-hydroxybenzoate decarboxylase, EC 4.1.1.-
   3-Octaprenyl-4-hydroxybenzoate + H+ → 2-Octaprenylphenol + CO2  (cytoplasm)

14. 2-Octaprenylphenol hydroxylase (anaerobic)
   2-Octaprenylphenol + 2 ATP + 3 H2O + NAD+ → 2-Octaprenyl-6-hydroxyphenol + 2 ADP + 3 H+ + NADH + 2 phosphate  (cytoplasm)

15. 2-octaprenyl-6-hydroxyphenol methylase, EC 2.1.1.222, 2.1.1.64
   2-Octaprenyl-6-hydroxyphenol + S-Adenosyl-L-methionine → 2-Octaprenyl-6-methoxyphenol + S-Adenosyl-L-homocysteine + H+  (cytoplasm)

16. 2-octaprenyl-6-methoxyphenol hydroxylase (anaerobic), EC 1.14.13.-
   2-Octaprenyl-6-methoxyphenol + 2 ATP + 3 H2O + NAD+ → 2-Octaprenyl-6-methoxy-1,4-benzoquinol + 2 ADP + 3 H+ + NADH + 2 phosphate  (cytoplasm)

17. 2-Octaprenyl-6-methoxy-benzoquinol methylase, EC 2.1.1.201
   2-Octaprenyl-6-methoxy-1,4-benzoquinol + S-Adenosyl-L-methionine → 2-Octaprenyl-3-methyl-6-methoxy- 1,4-benzoquinol + S-Adenosyl-L-homocysteine + H+  (cytoplasm)

18. 2-Octaprenyl-3-methyl-6-methoxy-1,4-benzoquinol hydroxylase (anaerobic), EC 1.14.13.-
   2-Octaprenyl-3-methyl-6-methoxy- 1,4-benzoquinol + 2 ATP + 3 H2O + NAD+ → 2-Octaprenyl-3-methyl-5-hydroxy-6-methoxy-1,4-benzoquinol + 2 ADP + 3 H+ + NADH + 2 phosphate  (cytoplasm)

19. 3-Dimethylubiquinonol 3-methyltransferase, EC 2.1.1.64
   2-Octaprenyl-3-methyl-5-hydroxy-6-methoxy-1,4-benzoquinol + S-Adenosyl-L-methionine → S-Adenosyl-L-homocysteine + H+ + Ubiquinol-8  (cytoplasm)

Genes: 981220.3.1356.peg, 981220.3.1090.peg, 981220.3.176.peg, 981220.3.1217.peg, 981220.3.111.peg, 981220.3.1246.peg, 981220.3.1590.peg, 981220.3.1092.peg

Subsystem: Ubiquinone and other terpenoid-quinone biosynthesis